Cardiolipin Biosynthesis CL(20:4(5Z,8Z,11Z,14Z)/22:5(7Z,10Z,13Z,16Z,19Z)/22:5(7Z,10Z,13Z,16Z,19Z)/18:0) (SMP0072199, PW073215)

Organism: Mus musculus
Category: Metabolic

Description:
Cardiolipin (CL) is an important component of the inner mitochondrial membrane where it constitutes about 20% of the total lipid composition. It is essential for the optimal function of numerous enzymes that are involved in mitochondrial energy metabolism (Wikipedia). Cardiolipin biosynthesis occurs mainly in the mitochondria, but there also exists an alternative synthesis route for CDP-diacylglycerol that takes place in the endoplasmic reticulum. This second route may supplement this pathway. All membrane-localized enzymes are coloured dark green in the image. First, dihydroxyacetone phosphate (or glycerone phosphate) from glycolysis is used by the cytosolic enzyme glycerol-3-phosphate dehydrogenase [NAD(+)] to synthesize sn-glycerol 3-phosphate. Second, the mitochondrial outer membrane enzyme glycerol-3-phosphate acyltransferase esterifies an acyl-group to the sn-1 position of sn-glycerol 3-phosphate to form 1-acyl-sn-glycerol 3-phosphate (lysophosphatidic acid or LPA). Third, the enzyme 1-acyl-sn-glycerol-3-phosphate acyltransferase converts LPA into phosphatidic acid (PA or 1,2-diacyl-sn-glycerol 3-phosphate) by esterifying an acyl-group to the sn-2 position of the glycerol backbone. PA is then transferred to the inner mitochondrial membrane to continue cardiolipin synthesis. Fourth, magnesium-dependent phosphatidate cytidylyltransferase catalyzes the conversion of PA into CDP-diacylglycerol. Fifth, CDP-diacylglycerol--glycerol-3-phosphate 3-phosphatidyltransferase synthesizes phosphatidylglycerophosphate (PGP). Sixth, phosphatidylglycerophosphatase and protein-tyrosine phosphatase dephosphorylates PGP to form phosphatidylglycerol (PG). Last, cardiolipin synthase catalyzes the synthesis of cardiolipin by transferring a phosphatidyl group from a second CDP-diacylglycerol to PG. It requires a divalent metal cation cofactor.

Proteins:
Glycerol-3-phosphate acyltransferase 1, mitochondrial (Gpam, Q61586); Phosphatidylglycerophosphatase and protein-tyrosine phosphatase 1 (Ptpmt1, Q66GT5); CDP-diacylglycerol--glycerol-3-phosphate 3-phosphatidyltransferase, mitochondrial (Pgs1, Q8BHF7); Phosphatidate cytidylyltransferase 2 (Cds2, Q99L43); 1-acyl-sn-glycerol-3-phosphate acyltransferase epsilon (Agpat5, Q9D1E8); Cardiolipin synthase (CMP-forming) (Crls1, Q80ZM8); Glycerol-3-phosphate dehydrogenase [NAD(+)], cytoplasmic (Gpd1, P13707)

Metabolites:
Arachidonyl-CoA; CDP-DG(20:4(5Z,8Z,11Z,14Z)/22:5(7Z,10Z,13Z,16Z,19Z)); CDP-DG(22:5(7Z,10Z,13Z,16Z,19Z)/18:0); CL(20:4(5Z,8Z,11Z,14Z)/22:5(7Z,10Z,13Z,16Z,19Z)/22:5(7Z,10Z,13Z,16Z,19Z)/18:0); Clupanodonoyl-CoA; Coenzyme A; Cytidine monophosphate; Cytidine triphosphate; Dihydroxyacetone phosphate; Glycerol 3-phosphate; Hydrogen Ion; LPA(20:4(5Z,8Z,11Z,14Z)/0:0); NAD; NADH; PA(20:4(5Z,8Z,11Z,14Z)/22:5(7Z,10Z,13Z,16Z,19Z)); PG(20:4(5Z,8Z,11Z,14Z)/22:5(7Z,10Z,13Z,16Z,19Z)); PGP(20:4(5Z,8Z,11Z,14Z)/22:5(7Z,10Z,13Z,16Z,19Z)); Phosphate; Pyrophosphate; Water

Reactions and transport:
1. NADH + Dihydroxyacetone phosphate + Hydrogen Ion => NAD + Glycerol 3-phosphate; catalysed by Glycerol-3-phosphate dehydrogenase [NAD(+)], cytoplasmic (Gpd1)
2. Arachidonyl-CoA + Glycerol 3-phosphate => Coenzyme A + LPA(20:4(5Z,8Z,11Z,14Z)/0:0); catalysed by Glycerol-3-phosphate acyltransferase 1, mitochondrial (Gpam)
3. Clupanodonoyl-CoA + LPA(20:4(5Z,8Z,11Z,14Z)/0:0) => Coenzyme A + PA(20:4(5Z,8Z,11Z,14Z)/22:5(7Z,10Z,13Z,16Z,19Z)); catalysed by 1-acyl-sn-glycerol-3-phosphate acyltransferase epsilon (Agpat5)
4. Transport: PA(20:4(5Z,8Z,11Z,14Z)/22:5(7Z,10Z,13Z,16Z,19Z)) [Mitochondrial Outer Membrane] => PA(20:4(5Z,8Z,11Z,14Z)/22:5(7Z,10Z,13Z,16Z,19Z)) [Mitochondrial Inner Membrane]
5. Cytidine triphosphate + PA(20:4(5Z,8Z,11Z,14Z)/22:5(7Z,10Z,13Z,16Z,19Z)) => CDP-DG(20:4(5Z,8Z,11Z,14Z)/22:5(7Z,10Z,13Z,16Z,19Z)) + Pyrophosphate; catalysed by Phosphatidate cytidylyltransferase 2 (Cds2); EC 2.7.7.41
6. CDP-DG(20:4(5Z,8Z,11Z,14Z)/22:5(7Z,10Z,13Z,16Z,19Z)) + Glycerol 3-phosphate => Cytidine monophosphate + PGP(20:4(5Z,8Z,11Z,14Z)/22:5(7Z,10Z,13Z,16Z,19Z)); catalysed by CDP-diacylglycerol--glycerol-3-phosphate 3-phosphatidyltransferase, mitochondrial (Pgs1); EC 2.7.8.5
7. PGP(20:4(5Z,8Z,11Z,14Z)/22:5(7Z,10Z,13Z,16Z,19Z)) + Water => PG(20:4(5Z,8Z,11Z,14Z)/22:5(7Z,10Z,13Z,16Z,19Z)) + Phosphate; catalysed by Phosphatidylglycerophosphatase and protein-tyrosine phosphatase 1 (Ptpmt1)
8. PG(20:4(5Z,8Z,11Z,14Z)/22:5(7Z,10Z,13Z,16Z,19Z)) + CDP-DG(22:5(7Z,10Z,13Z,16Z,19Z)/18:0) => Cytidine monophosphate + CL(20:4(5Z,8Z,11Z,14Z)/22:5(7Z,10Z,13Z,16Z,19Z)/22:5(7Z,10Z,13Z,16Z,19Z)/18:0); catalysed by Cardiolipin synthase (CMP-forming) (Crls1)

Linked pathways:
Glycolysis via Dihydroxyacetone phosphate